PWY-8443 in an organism or community that the file does not name
Subsystem of Oscillatoria-nigro-viridis (paromita98/RECONSTRUCTION-OF-GENOME-SCALE-METABOLIC-MODEL), a genome-scale metabolic model of an organism or community that the file does not name. It holds 3 reactions and 2 genes.

1. L-serine ammonia-lyase, EC 4.3.1.19, 4.2.1.16
   L-Serine => NH3 + Pyruvate  (cytosol)

2. alanine racemase, EC 5.1.1.10, 5.1.1.1
   L-Alanine <=> D-Alanine  (cytosol)
   Genes: NC_019729_1_2164316_2165428

3. L-threonine ammonia-lyase (2-oxobutanoate-forming), EC 4.3.1.19, 4.2.1.16
   L-Threonine => NH3 + 2-Oxobutyrate  (cytosol)
   Genes: NC_019729_1_4541180_4542703